One subsystem of iCTH669 (jonathanrsr/ChE-411-Project), a genome-scale metabolic model of an organism or community that the file does not name: 6 reactions and 4 genes.
The model file names no subsystems; reactions are grouped by the subsystem or pathway that their identifiers have in BiGG, VMH, KEGG or MetaCyc, so a group may be only a fragment of its pathway.

1. Naphthyl-2-hydroxymethylsuccinyl-CoA hydratase, EC 4.2.1.-
   Naphthyl-2-methylene-succinyl-CoA + H2O_c <-> Naphthyl-2-hydroxymethyl-succinyl CoA  (cytosol)
   Genes: GenBank_polysaccharide_biosynthesis_protein_CapD_Clo1313_2997 or GenBank_polysaccharide_biosynthesis_protein_CapD_Clo1313_0239 or GenBank_polysaccharide_biosynthesis_protein_CapD_Clo1313_2905

2. 2-hydroxy-3-methylbenzalpyruvate hydratase-aldolase, EC 4.2.1.-
   2-Hydroxy-3-methylbenzalpyruvate + H2O_c -> 3-Methylsalicylaldehyde + Pyruvate_c  (cytosol)
   Genes: GenBank_polysaccharide_biosynthesis_protein_CapD_Clo1313_2997 or GenBank_polysaccharide_biosynthesis_protein_CapD_Clo1313_0239 or GenBank_polysaccharide_biosynthesis_protein_CapD_Clo1313_2905

3. 1-hydroxymethylnaphthalene:NAD+ oxidoreductase, EC 1.1.1.1
   1-Naphthalenemethanol + NAD_c <-> 1-Naphthaldehyde + H plus c + NADH_c  (cytosol)
   Genes: GenBank_iron__containing_alcohol_dehydrogenase_Clo1313_1798

4. (2-naphthyl)methanol:NAD+ oxidoreductase, EC 1.1.1.1
   (2-Naphthyl)methanol + NAD_c <-> 2-Naphthaldehyde + H plus c + NADH_c  (cytosol)
   Genes: GenBank_iron__containing_alcohol_dehydrogenase_Clo1313_1798

5. 2-hydroxy-3-carboxy-benzalpyruvate hydratase-aldolase, EC 4.2.1.-
   2-Hydroxy-3-carboxybenzalpyruvate + H2O_c -> 3-Formylsalicylic acid + Pyruvate_c  (cytosol)
   Genes: GenBank_polysaccharide_biosynthesis_protein_CapD_Clo1313_2997 or GenBank_polysaccharide_biosynthesis_protein_CapD_Clo1313_0239 or GenBank_polysaccharide_biosynthesis_protein_CapD_Clo1313_2905

6. 2-hydroxy-4-hydroxymethylbenzalpyruvate hydratase-aldolase, EC 4.2.1.-
   2-Hydroxy-4-hydroxymethylbenzalpyruvate + H2O_c -> 4-Hydroxymethylsalicylaldehyde + Pyruvate_c  (cytosol)
   Genes: GenBank_polysaccharide_biosynthesis_protein_CapD_Clo1313_2997 or GenBank_polysaccharide_biosynthesis_protein_CapD_Clo1313_0239 or GenBank_polysaccharide_biosynthesis_protein_CapD_Clo1313_2905

Subsystem: Naphthalene degradation